One subsystem of Flavobacterium johnsonia johnsoniae UW101 SEED model (ModelSEED/ProjectNotebooks), a genome-scale metabolic model of an organism or community that the file does not name: 5 reactions and 2 genes.

1. D-Glycerate:NADP+ 2-oxidoreductase, EC 1.1.1.26
   NAD + Glycerate ⇌ NADH + H+ + Hydroxypyruvate  (cytosol)
   Genes: peg.1903

2. D-Glycerate:NADP+ 2-oxidoreductase, EC 1.1.1.79
   NADP + Glycerate ⇌ NADPH + H+ + Hydroxypyruvate  (cytosol)
   Genes: peg.1903

3. 2-Phosphoglycolate phosphohydrolase, EC 3.1.3.18
   H2O + 2-Phosphoglycolate → Phosphate + H+ + Glycolate  (cytosol)
   Genes: peg.1389

4. Glycolate:NAD+ oxidoreductase, EC 1.1.1.26
   NAD + Glycolate ⇌ NADH + Glyoxalate + H+  (cytosol)
   Genes: peg.1903

5. Glycolate:NADP+ oxidoreductase, EC 1.1.1.79
   NADP + Glycolate ⇌ NADPH + Glyoxalate + H+  (cytosol)
   Genes: peg.1903

Subsystem: Glycolate, glyoxylate interconversions